One subsystem of Path2Models BMID000000140697, a genome-scale metabolic model of Sulcia muelleri (strain SMDSEM): 9 reactions and 16 genes.
The model assigns no subsystems; reactions are grouped by the KEGG pathway of their KEGG reaction, so a group may be only a fragment of its pathway. Arrows are two-way because the pipeline did not curate directions.

reaction | equation | compartment | EC | gene rule | PMID
Succinate:CoA ligase (ADP-forming) | ADP + phosphate + succinyl-CoA(5-) ⇌ CoA + succinate(2-) + ATP | intracellular | 6.2.1.4, 6.2.1.5 | SMDSEM_084 or SMDSEM_161 | -
succinyl-CoA:malate CoA-transferase | succinyl-CoA(5-) + (S)-malate ⇌ (S)-malyl-CoA + succinate(2-) | intracellular | 2.8.3.- | SMDSEM_084 or SMDSEM_161 | -
(S)-malate hydro-lyase (fumarate-forming) | H2O + fumarate(2-) ⇌ (S)-malate | intracellular | 4.2.1.2 | SMDSEM_002 or MetaCyc_GHS7_2_MONOMER | -
(S)-malate:NAD+ oxidoreductase | H(+) + NADH(2-) + oxaloacetate ⇌ NAD(+) + (S)-malate | intracellular | 1.1.1.299, 1.1.1.37, 1.1.1.38 | - | -
acetyl-CoA:phosphate acetyltransferase | CoA + acetyl phosphate(2-) ⇌ acetyl-CoA(4-) + phosphate | intracellular | 2.3.1.8 | SMDSEM_112 or MetaCyc_GHS7_112_MONOMER | -
pyruvate:ferredoxin 2-oxidoreductase (CoA-acetylating) | H(+) + CO(2) + reduced ferredoxin + acetyl-CoA(4-) ⇌ CoA + oxidized ferredoxin + pyruvate | intracellular | 1.2.7.-, 1.2.7.1 | SMDSEM_108 or SMDSEM_186 or SMDSEM_222 or SMDSEM_265 or SMDSEM_266 | -
2-oxoglutarate:ferredoxin oxidoreductase (decarboxylating) | 2 H(+) + CO(2) + 2 reduced ferredoxin + succinyl-CoA(5-) ⇌ CoA + 2 oxidized ferredoxin + 2-oxoglutarate | intracellular | 1.2.7.3 | SMDSEM_108 or SMDSEM_186 or SMDSEM_191 or SMDSEM_192 | -
ATP:acetate phosphotransferase | acetyl phosphate(2-) + ADP ⇌ acetate + ATP | intracellular | 2.7.2.1, 2.7.2.15 | SMDSEM_113 or MetaCyc_GHS7_113_MONOMER | -
citrate hydro-lyase (cis-aconitate-forming) | H2O + cis-aconitate(3-) ⇌ citrate | intracellular | 4.2.1.3, 4.2.1.4 | MetaCyc_GHS7_46_MONOMER | -

Genes: SMDSEM_084, SMDSEM_161, SMDSEM_002, MetaCyc_GHS7_2_MONOMER, SMDSEM_112, MetaCyc_GHS7_112_MONOMER, SMDSEM_113, MetaCyc_GHS7_113_MONOMER, SMDSEM_108, SMDSEM_186, SMDSEM_222, SMDSEM_265, SMDSEM_266, SMDSEM_191, SMDSEM_192, MetaCyc_GHS7_46_MONOMER

Subsystem: Carbon fixation pathways in prokaryotes